Pathway: Folate biosynthesis - Microbulbifer sp. CNSA002
KEGG pathway mcns00790
Organism: Microbulbifer sp. CNSA002 (Prokaryotes > Bacteria > other Gammaproteobacteria > Microbulbifer)
Derived from the reference map by orthology, which does not show that the pathway is active here.
Only part of this genome's gene assignments is listed here.
Class: Metabolism > Metabolism of cofactors and vitamins

Tetrahydrofolate biosynthesis, GTP => THF (module M00126, complete in this genome)
1. GTP => Formamidopyrimidine nucleoside triphosphate. GTP + H2O <=> Formamidopyrimidine nucleoside triphosphate (R00428, EC 3.5.4.16). Catalysed by GTP cyclohydrolase IA: folE (ACG1BZ_17535).
2. Formamidopyrimidine nucleoside triphosphate => 2,5-Diaminopyrimidine nucleoside triphosphate. Formamidopyrimidine nucleoside triphosphate + H2O <=> 2,5-Diaminopyrimidine nucleoside triphosphate + Formate (R05046, EC 3.5.4.16). Catalysed by GTP cyclohydrolase IA: folE.
3. 2,5-Diaminopyrimidine nucleoside triphosphate <=> 2,5-Diamino-6-(5'-triphosphoryl-3',4'-trihydroxy-2'-oxopentyl)-amino-4-oxopyrimidine (R05048, EC 3.5.4.16). Catalysed by GTP cyclohydrolase IA: folE.
4. 2,5-Diamino-6-(5'-triphosphoryl-3',4'-trihydroxy-2'-oxopentyl)-amino-4-oxopyrimidine => 7,8-Dihydroneopterin 3'-triphosphate. 7,8-Dihydroneopterin 3'-triphosphate + H2O <=> 2,5-Diamino-6-(5'-triphosphoryl-3',4'-trihydroxy-2'-oxopentyl)-amino-4-oxopyrimidine (R04639, EC 3.5.4.16). Catalysed by GTP cyclohydrolase IA: folE.
5. 7,8-Dihydroneopterin 3'-triphosphate => Dihydroneopterin phosphate. Reaction R04638.
6. Dihydroneopterin phosphate => 7,8-Dihydroneopterin. Reaction R04621.
* Alternative to steps 5-6: 7,8-Dihydroneopterin 3'-triphosphate => 7,8-Dihydroneopterin. 7,8-Dihydroneopterin 3'-triphosphate + 3 H2O <=> 7,8-Dihydroneopterin + 3 Orthophosphate (R04620, EC 3.1.3.1). Catalysed by alkaline phosphatase: ACG1BZ_22685, ACG1BZ_22690; alkaline phosphatase D: ACG1BZ_01795, ACG1BZ_12525.
7. 7,8-Dihydroneopterin => 6-(Hydroxymethyl)-7,8-dihydropterin. 7,8-Dihydroneopterin <=> Glycolaldehyde + 6-(Hydroxymethyl)-7,8-dihydropterin (R03504, EC 4.1.2.25). Catalysed by 7,8-dihydroneopterin aldolase/epimerase/oxygenase: folB (ACG1BZ_02175).
8. 6-(Hydroxymethyl)-7,8-dihydropterin => 6-Hydroxymethyl-7,8-dihydropterin diphosphate. ATP + 6-(Hydroxymethyl)-7,8-dihydropterin <=> AMP + 6-Hydroxymethyl-7,8-dihydropterin diphosphate (R03503, EC 2.7.6.3). Catalysed by 2-amino-4-hydroxy-6-hydroxymethyldihydropteridine diphosphokinase: folK (ACG1BZ_02180), folK (ACG1BZ_18975).
9. From the product of step 7: 6-(Hydroxymethyl)-7,8-dihydropterin => Dihydropteroate. 6-(Hydroxymethyl)-7,8-dihydropterin + 4-Aminobenzoate <=> Dihydropteroate + H2O (R03066, EC 2.5.1.15). Catalysed by dihydropteroate synthase: folP (ACG1BZ_19305).
10. From the product of step 8: 6-Hydroxymethyl-7,8-dihydropterin diphosphate => Dihydropteroate. 6-Hydroxymethyl-7,8-dihydropterin diphosphate + 4-Aminobenzoate <=> Diphosphate + Dihydropteroate (R03067, EC 2.5.1.15). Catalysed by dihydropteroate synthase: folP.
11. Dihydropteroate => Dihydrofolate. ATP + Dihydropteroate + L-Glutamate <=> ADP + Orthophosphate + Dihydrofolate (R02237, EC 6.3.2.12, 6.3.2.17). Catalysed by dihydrofolate synthase / folylpolyglutamate synthase: folC (ACG1BZ_06825).
12. Dihydrofolate <=> Tetrahydrofolate. Tetrahydrofolate + NAD+ <=> Dihydrofolate + NADH + H+ (R00936, EC 1.5.1.3). Catalysed by dihydrofolate reductase: ACG1BZ_21265. Alternatively: Tetrahydrofolate + NADP+ <=> Dihydrofolate + NADPH + H+ (R00939, EC 1.5.1.3). Catalysed by dihydrofolate reductase: ACG1BZ_21265.

Molybdenum cofactor biosynthesis, GTP => molybdenum cofactor (module M00880, complete in this genome)
1. GTP => (8S)-3',8-Cyclo-7,8-dihydroguanosine 5'-triphosphate. GTP + S-Adenosyl-L-methionine + Reduced acceptor <=> (8S)-3',8-Cyclo-7,8-dihydroguanosine 5'-triphosphate + 5'-Deoxyadenosine + L-Methionine + Acceptor (R09394, EC 4.1.99.22). Catalysed by GTP 3',8-cyclase: moaA (ACG1BZ_00880).
2. (8S)-3',8-Cyclo-7,8-dihydroguanosine 5'-triphosphate => Precursor Z. (8S)-3',8-Cyclo-7,8-dihydroguanosine 5'-triphosphate + H2O <=> Precursor Z + Diphosphate (R11372, EC 4.6.1.17). Catalysed by cyclic pyranopterin monophosphate synthase: moaC (ACG1BZ_00895).
3. Precursor Z => Molybdopterin. Precursor Z + 2 Thiocarboxy-[sulfur-carrier protein] <=> Molybdopterin + 2 Sulfur-carrier protein (R09395, EC 2.8.1.12). Catalysed by molybdopterin synthase catalytic subunit: moaE (ACG1BZ_00905).
4. Molybdopterin => Adenylated molybdopterin. ATP + Molybdopterin <=> Diphosphate + Adenylated molybdopterin (R09726, EC 2.7.7.75). Catalysed by molybdopterin adenylyltransferase: moaB (ACG1BZ_00890).
5. Adenylated molybdopterin => Molybdoenzyme molybdenum cofactor. Adenylated molybdopterin + Molybdate <=> Molybdoenzyme molybdenum cofactor + AMP + H2O (R09735, EC 2.10.1.1). Catalysed by molybdopterin molybdotransferase: moeA (ACG1BZ_00940).

PreQ1 biosynthesis, GTP => 7-Aminomethyl-7-deazaguanine (module M00988, partly present)
1. GTP => Formamidopyrimidine nucleoside triphosphate. Reaction R00428 (folE), as in step 1 of module M00126.
2. Formamidopyrimidine nucleoside triphosphate => 2,5-Diaminopyrimidine nucleoside triphosphate. Reaction R05046 (folE), as in step 2 of module M00126.
3. 2,5-Diaminopyrimidine nucleoside triphosphate => 2,5-Diamino-6-(5'-triphosphoryl-3',4'-trihydroxy-2'-oxopentyl)-amino-4-oxopyrimidine. Reaction R05048 (folE), as in step 3 of module M00126.
4. 2,5-Diamino-6-(5'-triphosphoryl-3',4'-trihydroxy-2'-oxopentyl)-amino-4-oxopyrimidine => 7,8-Dihydroneopterin 3'-triphosphate. Reaction R04639 (folE), as in step 4 of module M00126.
5. 7,8-Dihydroneopterin 3'-triphosphate => 6-Carboxy-5,6,7,8-tetrahydropterin. Reaction R09959.
6. 6-Carboxy-5,6,7,8-tetrahydropterin => 7-Carboxy-7-carbaguanine. 6-Carboxy-5,6,7,8-tetrahydropterin <=> 7-Carboxy-7-carbaguanine + Ammonia (R10002, EC 4.3.99.3). Catalysed by 7-carboxy-7-deazaguanine synthase: queE (ACG1BZ_03655).
7. 7-Carboxy-7-carbaguanine => 7-Cyano-7-carbaguanine. 2 ATP + Ammonia + 7-Carboxy-7-carbaguanine <=> 2 AMP + 2 Diphosphate + 7-Cyano-7-carbaguanine (R09978, EC 6.3.4.20). Catalysed by 7-cyano-7-deazaguanine synthase: queC (ACG1BZ_03660).
8. 7-Cyano-7-carbaguanine => 7-Aminomethyl-7-carbaguanine. 7-Aminomethyl-7-carbaguanine + 2 NADP+ <=> 7-Cyano-7-carbaguanine + 2 NADPH + 2 H+ (R07605, EC 1.7.1.13). Catalysed by 7-cyano-7-deazaguanine reductase: queF (ACG1BZ_07650).

Further reactions
* GTP => 2,5-Diamino-6-(5-phospho-D-ribosylamino)pyrimidin-4(3H)-one. GTP + 4 H2O <=> Formate + 2,5-Diamino-6-(5-phospho-D-ribosylamino)pyrimidin-4(3H)-one + 2 Orthophosphate (R00425, EC 3.5.4.25). Catalysed by GTP cyclohydrolase II: ribA (ACG1BZ_20180); 3,4-dihydroxy 2-butanone 4-phosphate synthase / GTP cyclohydrolase II: ribBA (ACG1BZ_20210).
* 7,8-Dihydroneopterin => 7,8-Dihydroxanthopterin. 7,8-Dihydroneopterin + Oxygen <=> 7,8-Dihydroxanthopterin + Formate + Glycolaldehyde (R11037, EC 1.13.11.81). Catalysed by 7,8-dihydroneopterin aldolase/epimerase/oxygenase: folB.
* 7,8-Dihydroneopterin <=> 7,8-Dihydromonapterin (R11073, EC 5.1.99.8). Catalysed by 7,8-dihydroneopterin aldolase/epimerase/oxygenase: folB.
* Dihydrofolate <=> Folate. Dihydrofolate + NAD+ <=> Folate + NADH + H+ (R02235, EC 1.5.1.3). Catalysed by dihydrofolate reductase: ACG1BZ_21265.
* Folate => Tetrahydrofolate. Tetrahydrofolate + 2 NAD+ <=> Folate + 2 NADH + 2 H+ (R00937, EC 1.5.1.3). Catalysed by dihydrofolate reductase: ACG1BZ_21265.
* Tetrahydrofolate <=> THF-L-glutamate. ATP + Tetrahydrofolate + L-Glutamate <=> ADP + Orthophosphate + THF-L-glutamate (R00942, EC 6.3.2.17). Catalysed by dihydrofolate synthase / folylpolyglutamate synthase: folC.
* Folate => Tetrahydrofolate. Tetrahydrofolate + 2 NADP+ <=> Folate + 2 NADPH + 2 H+ (R00940, EC 1.5.1.3). Catalysed by dihydrofolate reductase: ACG1BZ_21265.
* Dihydrofolate <=> Folate. Dihydrofolate + NADP+ <=> Folate + NADPH + H+ (R02236, EC 1.5.1.3). Catalysed by dihydrofolate reductase: ACG1BZ_21265.
* Tetrahydrobiopterin => 4a-Hydroxytetrahydrobiopterin. L-Phenylalanine + Tetrahydrobiopterin + Oxygen <=> L-Tyrosine + 4a-Hydroxytetrahydrobiopterin (R07211, EC 1.14.16.1). Catalysed by phenylalanine-4-hydroxylase: phhA (ACG1BZ_10650).
* 4a-Hydroxytetrahydrobiopterin => Dihydrobiopterin. 4a-Hydroxytetrahydrobiopterin <=> Dihydrobiopterin + H2O (R04734, EC 4.2.1.96). Catalysed by 4a-hydroxytetrahydrobiopterin dehydratase: ACG1BZ_05910.
* 7,8-Dihydrobiopterin => Tetrahydrobiopterin. Tetrahydrobiopterin + NADP+ <=> 7,8-Dihydrobiopterin + NADPH + H+ (R11765, EC 1.5.1.3, 1.5.1.33). Catalysed by dihydrofolate reductase: ACG1BZ_21265; pteridine reductase: ACG1BZ_02210.
* Molybdoenzyme molybdenum cofactor => Guanylyl molybdenum cofactor. Molybdoenzyme molybdenum cofactor + GTP <=> Guanylyl molybdenum cofactor + Diphosphate (R11581, EC 2.7.7.77). Catalysed by molybdenum cofactor guanylyltransferase: ACG1BZ_00885.
* Molybdoenzyme molybdenum cofactor => Cytidylyl molybdenum cofactor. Molybdoenzyme molybdenum cofactor + CTP <=> Cytidylyl molybdenum cofactor + Diphosphate (R11582, EC 2.7.7.76). Catalysed by molybdenum cofactor cytidylyltransferase: ACG1BZ_10280.
* Chorismate => 4-Amino-4-deoxychorismate. Chorismate + L-Glutamine <=> 4-Amino-4-deoxychorismate + L-Glutamate (R01716, EC 2.6.1.85). Catalysed by para-aminobenzoate synthetase component I: pabB (ACG1BZ_13475).
* 4-Amino-4-deoxychorismate => 4-Aminobenzoate. 4-Amino-4-deoxychorismate <=> 4-Aminobenzoate + Pyruvate (R05553, EC 4.1.3.38). Catalysed by 4-amino-4-deoxychorismate lyase: ACG1BZ_13580.
* Biopterin => Tetrahydrobiopterin. Tetrahydrobiopterin + 2 NADP+ <=> Biopterin + 2 NADPH + 2 H+ (R01812, EC 1.5.1.33). Catalysed by pteridine reductase: ACG1BZ_02210.
* Biopterin => 7,8-Dihydrobiopterin. 7,8-Dihydrobiopterin + NADP+ <=> Biopterin + NADPH + H+ (R12644, EC 1.5.1.33). Catalysed by pteridine reductase: ACG1BZ_02210.
* THF-polyglutamate <=> THF-polyglutamate. ATP + THF-polyglutamate(n) + L-Glutamate <=> ADP + Orthophosphate + THF-polyglutamate(n+1) (R04241, EC 6.3.2.17). Catalysed by dihydrofolate synthase / folylpolyglutamate synthase: folC.

Modules complete in this genome
* Tetrahydrofolate biosynthesis, GTP => THF (M00126)
* Molybdenum cofactor biosynthesis, GTP => molybdenum cofactor (M00880)
